Model Exported from COBRA Toolbox (emilpaulitz/PCM): MetaCyc:L-valine biosynthesis
Organism: Arabidopsis thaliana
5 reactions and 4 genes.

1. L-Valine:2-oxoglutarate aminotransferase (R01214), EC 2.6.1.42
   alpha-Ketoglutarate, 2-Oxoglutarate + L-Valine <-> Glutamate + 3-Methyl-2-oxobutanoate  (chloroplast)
   Genes: BCAT3
   Rhea 24813, 24814; KEGG R01214; MetaNetX MNXR96230

2. (R)-2,3-Dihydroxy-3-methylbutanoate hydro-lyase (R04441), EC 4.2.1.9
   (R)-2,3-dihydroxy-3-methylbutanoate <-> H2O, water + 3-Methyl-2-oxobutanoate  (chloroplast)
   Genes: AT3G23940
   Rhea 20936, 20937; KEGG R04441; MetaNetX MNXR97358

3. pyruvate:pyruvate acetaldehydetransferase (decarboxylating); (R00006), EC 2.2.1.6
   2 Pyruvate + H+, proton -> CO2, carbon dioxide + 2-Acetolactate  (chloroplast)
   Genes: CSR1
   Rhea 25249, 25250; KEGG R00006; MetaNetX MNXR146819

4. 2,3-Dihydroxy-3-methylbutanoate:NADP+ oxidoreductase (isomerizing) (R03051), EC 1.1.1.86
   Nicotinamide adenine dinucleotide phosphate - reduced + H+, proton + 2-Acetolactate <-> Nicotinamide adenine dinucleotide phosphate + (R)-2,3-dihydroxy-3-methylbutanoate  (chloroplast)
   Genes: AT3G58610
   Rhea 22068, 22069; KEGG R03051; MetaNetX MNXR173045

5. (R)-2,3-dihydroxy-3-methylbutanoate:NADP+ oxidoreductase (isomerizing) (R04439), EC 1.1.1.86
   Nicotinamide adenine dinucleotide phosphate + (R)-2,3-dihydroxy-3-methylbutanoate <-> Nicotinamide adenine dinucleotide phosphate - reduced + H+, proton + 2-Acetolactate  (chloroplast)
   Genes: AT3G58610
   Rhea 22068, 22069; KEGG R04439; MetaNetX MNXR173045

Genes: CSR1, BCAT3, AT3G58610, AT3G23940